light reactions in Arabidopsis thaliana
Subsystem of Arnold2014_fum2_Cntl_Loopless_Cyclic_D0 (HAHerrmann/FluxSamplingCol0Fum2), a genome-scale metabolic model of Arabidopsis thaliana. It holds 6 reactions and 55 genes.

1. photosystem II (PSII_h), EC 1.10.3.9
   4 H+, proton [chloroplast] + 4 Photon [chloroplast] + 2 Oxidized plastoquinone [chloroplast] + 2 H2O, water [chloroplast] => O2, oxygen [chloroplast] + 4 H+, proton [lumen] + 2 Reduced plastoquinone [chloroplast]
   Genes: 2*(psbA [ATCG00020] and psbB [ATCG00680] and psbC [ATCG00280] and psbD [ATCG00270] and psbE [ATCG00580] and psbF [ATCG00570] and psbH [ATCG00710] and psbI [ATCG00080] and psbJ [ATCG00550] and psbK [ATCG00070] and psbL [ATCG00560] and psbM [ATCG00220] and psbN [ATCG00700] and (PSBO1 [AT5G66570] or PSBO2 [AT3G50820]) and PSBP-1 [AT1G06680] and (PSBQA [AT4G21280] or PSBQ-2 [AT4G05180]) and PSBR [AT1G79040] and NPQ4 [AT1G44575] and psbT [ATCG00690] and PSBTN [AT3G21055] and PSBW [AT2G30570] and PSBX [AT2G06520] and PSBY [AT1G67740] and psbZ [ATCG00300])

2. ATPase_h, EC 3.6.3.14
   3 Adenosine diphosphate [chloroplast] + 14 H+, proton [lumen] + 3 Orthophosphate [chloroplast] <=> 3 Adenosine triphosphate [chloroplast] + 3 H2O, water [chloroplast] + 11 H+, proton [chloroplast]
   Genes: FNR1 [AT5G66190] and FNR2 [AT1G20020]

3. cytochrom b6f complex (Cytb6f_h), EC 1.10.99.1
   Reduced plastoquinone [chloroplast] + 2 Oxidized plastocyanin [chloroplast] + 2 H+, proton [chloroplast] => Oxidized plastoquinone [chloroplast] + 4 H+, proton [lumen] + 2 Reduced plastocyanin [chloroplast]
   Genes: 2*(petA [ATCG00540] and petB [ATCG00720] and PETC [AT4G03280] and petD [ATCG00730] and petG [ATCG00600] and petL [ATCG00590] and AT2G26500 and petN [ATCG00210])

4. photosystem I (PSI_h), EC 1.97.1.12
   Oxidized ferredoxin + Photon + Reduced plastocyanin => Reduced ferredoxin + Oxidized plastocyanin  (chloroplast)
   Genes: psaA [ATCG00350] and psaB [ATCG00340] and psaC [ATCG01060] and (PSAD-1 [AT4G02770] or PSAD-2 [AT1G03130]) and (PSAE-1 [AT4G28750] or PSAE-2 [AT2G20260]) and PSAF [AT1G31330] and PSAG [AT1G55670] and (PSAH-1 [AT3G16140] or PSAH2 [AT1G52230]) and psaI [ATCG00510] and psaJ [ATCG00630] and PSAK [AT1G30380] and PSAL [AT4G12800] and PSAN [AT5G64040] and PSAO [AT1G08380] and PSI-P [AT2G46820]

5. ferredoxin-NADP reductase (Fd-NADPR_h), EC 1.18.1.2
   H+, proton + 2 Reduced ferredoxin + Nicotinamide adenine dinucleotide phosphate => 2 Oxidized ferredoxin + Nicotinamide adenine dinucleotide phosphate - reduced  (chloroplast)
   Genes: FNR1 [AT5G66190] and FNR2 [AT1G20020]

6. Cyclic_e (CyclicE)
   2 H+, proton + 2 Reduced ferredoxin + Oxidized plastoquinone => 2 Oxidized ferredoxin + Reduced plastoquinone  (chloroplast)

Genes: 2*, psbA, psbB, psbC, psbD, psbE, psbF, psbH, psbI, psbJ, psbK, psbL, psbM, psbN, PSBO1, PSBO2, PSBP-1, PSBQA, PSBQ-2, PSBR, NPQ4, psbT, PSBTN, PSBW, PSBX, PSBY, psbZ, petA, petB, PETC, petD, petG, petL, AT2G26500, petN, psaA, psaB, psaC, PSAD-1, PSAD-2, PSAE-1, PSAE-2, PSAF, PSAG, PSAH-1, PSAH2, psaI, psaJ, PSAK, PSAL, PSAN, PSAO, PSI-P, FNR1, FNR2